Valine, leucine and isoleucine biosynthesis in Campylobacter jejuni subsp. jejuni NCTC 11168 = ATCC 700819
Subsystem of 192222.6 (emmamglass/ProbioticsAndWomensHealth), a genome-scale metabolic model of Campylobacter jejuni subsp. jejuni NCTC 11168 = ATCC 700819. It holds 16 reactions and 9 genes.
The model file names no subsystems; reactions are grouped by the subsystem or pathway that their identifiers have in BiGG, VMH, KEGG or MetaCyc, so a group may be only a fragment of its pathway.
Identifiers like cje:Cj0632 are KEGG genes, often of other species, which seem to stand in for this genome's matching genes.

1. (R)-2,3-Dihydroxy-3-methylbutanoate:NADP+ oxidoreductase (rxn31783_c), EC 1.1.1.86
   NADP + 2,3-Dihydroxy-isovalerate <-> NADPH + H+ + 2-Oxo-3-hydroxyisovalerate  (cytosol)
   Genes: cje:Cj0632

2. (S)-2-Acetolactate methylmutase (rxn32500_c), EC 1.1.1.86, 5.4.99.3
   (2S)-2-hydroxy-2-methyl-3-oxobutanoate <-> 2-Oxo-3-hydroxyisovalerate  (cytosol)
   Genes: cje:Cj0632

3. (R)-2,3-Dihydroxy-3-methylpentanoate:NADP+ oxidoreductase (rxn31982_c), EC 1.1.1.86
   2,3-Dihydroxy-3-methylvalerate + NADP <-> NADPH + H+ + (R)-3-Hydroxy-3-methyl-2-oxopentanoate  (cytosol)
   Genes: cje:Cj0632

4. (S)-2-Aceto-2-hydroxybutanoate:NADP+ oxidoreductase (isomerizing) (rxn32798_c), EC 1.1.1.86, 5.4.99.3
   2-Aceto-2-hydroxybutanoate <-> (R)-3-Hydroxy-3-methyl-2-oxopentanoate  (cytosol)
   Genes: cje:Cj0632

5. (S)-2-acetolactate pyruvate-lyase (carboxylating) (rxn30334_c), EC 2.2.1.6, 4.1.3.18
   2 Pyruvate + H+ -> CO2 + (2S)-2-hydroxy-2-methyl-3-oxobutanoate  (cytosol)
   Genes: cje:Cj0575 or cje:Cj0574

6. (R)-2,3-Dihydroxy-3-methylbutanoate:NADP+ oxidoreductase (isomerizing) (rxn35351_c), EC 1.1.1.86
   (2S)-2-hydroxy-2-methyl-3-oxobutanoate + NADPH + H+ <-> (2R)-2,3-dihydroxy-3-methylbutanoate + NADP  (cytosol)
   Genes: cje:Cj0632

7. (R)-2,3-Dihydroxy-3-methylbutanoate hydro-lyase (rxn35527_c), EC 4.2.1.9
   (2R)-2,3-dihydroxy-3-methylbutanoate -> H2O + 3-Methyl-2-oxobutanoate  (cytosol)
   Genes: cje:Cj0013

8. 2-Isopropylmalate Synthase (rxn30151_c), EC 2.3.3.13, 4.1.3.12
   H2O + Acetyl-CoA + 3-Methyl-2-oxobutanoate -> 2-Isopropylmalate + CoA + H+  (cytosol)
   Genes: cje:Cj1719c or cje:Cj0544

9. Isopropylmalate Isomerase (rxn27543_c), EC 4.2.1.33
   2-Isopropylmalate <-> 2-Isopropylmaleate + H2O  (cytosol)
   Genes: cje:Cj1717c or cje:Cj1716c

10. Isopropylmalate Isomerase (rxn33015_c), EC 4.2.1.33
   3-Isopropylmalate <-> H2O + 2-Isopropylmaleate  (cytosol)
   Genes: cje:Cj1717c or cje:Cj1716c

11. Dihydroxy-Acid Dehydratase (rxn27818_c), EC 4.2.1.9
   2,3-Dihydroxy-3-methylvalerate -> H2O + 3MOP  (cytosol)
   Genes: cje:Cj0013

12. (2R,3S)-3-isopropylmalate:NAD+ oxidoreductase (rxn37956_c), EC 1.1.1.85
   3-Isopropylmalate + NAD <-> 2-isopropyl-3-oxosuccinate + NADH + H+  (cytosol)
   Genes: cje:Cj1718c

13. (R)-2-Methylmalate Hydro-Lyase (rxn32196_c), EC 4.2.1.35
   D-Citramalate <-> H2O + Citraconate  (cytosol)
   Genes: cje:Cj1717c or cje:Cj1716c

14. 2-methylmaleate hydratase (rxn33387_c)
   Citraconate + H2O <-> D-erythro-3-Methylmalate  (cytosol)
   Genes: cje:Cj1717c or cje:Cj1716c

15. (2R,3S)-3-methylmalate:NAD+ oxidoreductase (rxn32091_c), EC 1.1.1.85
   D-erythro-3-Methylmalate + NAD -> NADH + CO2 + 2-Oxobutyrate  (cytosol)
   Genes: cje:Cj1718c

16. Acetolactate Synthase (rxn27667_c), EC 2.2.1.6
   Pyruvate + H+ + 2-Oxobutyrate <-> CO2 + 2-Aceto-2-hydroxybutanoate  (cytosol)
   Genes: cje:Cj0575 or cje:Cj0574

Genes: cje:Cj0632, cje:Cj1719c, cje:Cj0544, cje:Cj0575, cje:Cj0574, cje:Cj0013, cje:Cj1718c, cje:Cj1717c, cje:Cj1716c